One subsystem of EMBL GEMs Lactobacillus amylovorus 30SC, a genome-scale metabolic model of Lactobacillus amylovorus 30SC: 3 reactions and 1 gene.
The model file names no subsystems; reactions are grouped by the subsystem or pathway that their identifiers have in BiGG, VMH, KEGG or MetaCyc, so a group may be only a fragment of its pathway.

1. Butyrate kinase, EC 2.7.2.7
   ATP + Butyrate (n-C4:0) -> ADP + Butanoyl phosphate  (cytosol)

2. Phosphate butyryltransferase, EC 2.3.1.19
   Butanoyl-CoA + Phosphate <-> CoA + Butanoyl phosphate  (cytosol)
   Genes: WP_049770873.1

3. HCO3 equilibration reaction, EC 4.2.1.1
   CO2 + H2O <-> H+ + Bicarbonate  (cytosol)
   Genes: none (spontaneous)

Subsystem: Butanoate metabolism